One subsystem of blankName (saracardoso/Metabolic_Models), a genome-scale metabolic model of Homo sapiens: 112 reactions and 8 genes.

1. MAR00161, EC 2.3.1.7
   CoA + O-butanoylcarnitine <=> butyryl-CoA + L-carnitine  (mitochondria)
   Genes: CRAT or CPT2
   Evidence: PMID 12133002, 4475632, 5810070

2. MAR00160
   L-carnitine [cytosol] + O-butanoylcarnitine [mitochondria] <=> L-carnitine [mitochondria] + O-butanoylcarnitine [cytosol]
   Genes: SLC25A20
   Evidence: PMID 14598172, 18406340, 6361812, 8132483, 1735445, 1988962, 2351134, 2355017, 7892212

3. MAR00162
   L-carnitine [mitochondria] + L-octanoylcarnitine [cytosol] <=> L-carnitine [cytosol] + L-octanoylcarnitine [mitochondria]
   Genes: SLC25A20
   Evidence: PMID 14598172, 18406340, 6361812, 8132483, 1735445, 1988962, 2351134, 2355017, 7892212

4. MAR02596
   L-carnitine [cytosol] + O-propanoylcarnitine [mitochondria] => L-carnitine [mitochondria] + O-propanoylcarnitine [cytosol]
   Genes: SLC25A20 or SLC25A29
   Evidence: PMID 14598172, 18406340, 6361812, 8132483, 1735445, 1988962, 2351134, 2355017, 7892212 Closed in the default model.

5. MAR00163, EC 2.3.1.137
   CoA + L-octanoylcarnitine <=> L-carnitine + octanoyl-CoA  (mitochondria)
   Genes: CROT
   Evidence: PMID 1735445, 1988962, 2355017, 6361812, 7892212

6. MAR02592
   L-carnitine [mitochondria] + O-acetylcarnitine [cytosol] => L-carnitine [cytosol] + O-acetylcarnitine [mitochondria]
   Genes: SLC25A20 or SLC25A29
   Evidence: PMID 14598172, 18406340, 6361812, 8132483, 1735445, 1988962, 2351134, 2355017, 7892212

7. MAR02603
   dodecanoylcarnitine [mitochondria] + L-carnitine [cytosol] <=> dodecanoylcarnitine [cytosol] + L-carnitine [mitochondria]
   Genes: SLC22A9 or SLC22A1 or SLC25A20 or SLC25A29 or SLC22A4

8. MAR02593, EC 2.3.1.7
   CoA + O-acetylcarnitine <=> acetyl-CoA + L-carnitine  (mitochondria)
   Genes: CRAT or CPT2
   Evidence: PMID 14598172, 2351134, 6361812, 8132483

9. MAR02598, EC 2.3.1.7
   CoA + O-propanoylcarnitine <=> L-carnitine + propanoyl-CoA  (mitochondria)
   Genes: CRAT or CPT2
   Evidence: PMID 12133002, 4475632, 5810070

10. MAR02600
   L-carnitine [mitochondria] + malonyl-carnitin [cytosol] => L-carnitine [cytosol] + malonyl-carnitin [mitochondria]
   Genes: SLC22A9 or SLC22A1 or SLC25A20 or SLC25A29 or SLC22A4
   Evidence: PMID 14598172, 18406340, 6361812, 8132483, 1735445, 1988962, 2351134, 2355017, 7892212

11. MAR02606
   L-carnitine [cytosol] + tridecanoylcarnitine [mitochondria] <=> L-carnitine [mitochondria] + tridecanoylcarnitine [cytosol]
   Genes: SLC22A9 or SLC22A1 or SLC25A20 or SLC25A29 or SLC22A4

12. MAR02601, EC 2.3.1.7
   CoA + malonyl-carnitin <=> L-carnitine + malonyl-CoA  (mitochondria)
   Genes: CRAT or CPT2
   Evidence: PMID 1735445, 1988962, 2355017, 6361812, 7892212

13. MAR02604, EC 2.3.1.7
   CoA + dodecanoylcarnitine <=> lauroyl-CoA + L-carnitine  (mitochondria)
   Genes: CRAT or CPT2

14. MAR02607, EC 2.3.1.7
   CoA + tridecanoylcarnitine <=> L-carnitine + tridecanoyl-CoA  (mitochondria)
   Genes: CRAT or CPT2

15. MAR02609
   L-carnitine [cytosol] + tetradecanoylcarnitine [mitochondria] <=> L-carnitine [mitochondria] + tetradecanoylcarnitine [cytosol]
   Genes: SLC22A9 or SLC22A1 or SLC25A20 or SLC25A29 or SLC22A4

16. MAR02610, EC 2.3.1.7
   CoA + tetradecanoylcarnitine <=> L-carnitine + myristoyl-CoA  (mitochondria)
   Genes: CRAT or CPT2

17. MAR02613, EC 2.3.1.7
   (9E)-tetradecenoyl-CoA + L-carnitine <=> CoA + tetradecenoylcarnitine(5)  (mitochondria)
   Genes: CRAT or CPT2

18. MAR02612
   L-carnitine [cytosol] + tetradecenoylcarnitine(5) [mitochondria] => L-carnitine [mitochondria] + tetradecenoylcarnitine(5) [cytosol]
   Genes: SLC22A9 or SLC22A1 or SLC25A20 or SLC25A29 or SLC22A4 Closed in the default model.

19. MAR02616
   L-carnitine [cytosol] + tetradecenoylcarnitine(7) [mitochondria] <=> L-carnitine [mitochondria] + tetradecenoylcarnitine(7) [cytosol]
   Genes: SLC22A9 or SLC22A1 or SLC25A20 or SLC25A29 or SLC22A4

20. MAR02618, EC 2.3.1.7
   (7Z)-tetradecenoyl-CoA + L-carnitine <=> CoA + tetradecenoylcarnitine(7)  (mitochondria)
   Genes: CRAT or CPT2

21. MAR02621
   L-carnitine [cytosol] + tetradecenoylcarnitine(9) [mitochondria] <=> L-carnitine [mitochondria] + tetradecenoylcarnitine(9) [cytosol]
   Genes: SLC22A9 or SLC22A1 or SLC25A20 or SLC25A29 or SLC22A4

22. MAR02622, EC 2.3.1.7
   5-tetradecenoyl-CoA + L-carnitine <=> CoA + tetradecenoylcarnitine(9)  (mitochondria)
   Genes: CRAT or CPT2

23. MAR02624
   L-carnitine [cytosol] + pentadecanoylcarnitine [mitochondria] <=> L-carnitine [mitochondria] + pentadecanoylcarnitine [cytosol]
   Genes: SLC22A9 or SLC22A1 or SLC25A20 or SLC25A29 or SLC22A4

24. MAR02625, EC 2.3.1.7
   CoA + pentadecanoylcarnitine <=> L-carnitine + pentadecanoyl-CoA  (mitochondria)
   Genes: CRAT or CPT2

25. MAR02629
   L-carnitine [cytosol] + L-palmitoylcarnitine [mitochondria] <=> L-carnitine [mitochondria] + L-palmitoylcarnitine [cytosol]
   Genes: SLC22A9 or SLC22A1 or SLC25A20 or SLC25A29 or SLC22A4
   Evidence: PMID 14598172, 18406340, 6361812, 8132483, 1735445, 1988962, 2351134, 2355017, 7892212, 9399886

26. MAR02630, EC 2.3.1.7
   CoA + L-palmitoylcarnitine <=> L-carnitine + palmitoyl-CoA  (mitochondria)
   Genes: CRAT or CPT2
   Evidence: PMID 1735445, 1988962, 2355017, 6361812, 7892212, 7711730

27. MAR02634
   hexadecenoylcarnitine(9) [mitochondria] + L-carnitine [cytosol] <=> hexadecenoylcarnitine(9) [cytosol] + L-carnitine [mitochondria]
   Genes: SLC22A9 or SLC22A1 or SLC25A20 or SLC25A29 or SLC22A4

28. MAR02635, EC 2.3.1.7
   7-hexadecenoyl-CoA + L-carnitine <=> CoA + hexadecenoylcarnitine(9)  (mitochondria)
   Genes: CRAT or CPT2

29. MAR02638
   L-carnitine [cytosol] + palmitoleoyl-carnitine [mitochondria] <=> L-carnitine [mitochondria] + palmitoleoyl-carnitine [cytosol]
   Genes: SLC22A9 or SLC22A1 or SLC25A20 or SLC25A29 or SLC22A4
   Evidence: PMID 14598172, 18406340, 6361812, 8132483, 1735445, 1988962, 2351134, 2355017, 7892212

30. MAR02640, EC 2.3.1.7
   CoA + palmitoleoyl-carnitine <=> L-carnitine + palmitoleoyl-CoA  (mitochondria)
   Genes: CRAT or CPT2
   Evidence: PMID 1735445, 1988962, 2355017, 6361812, 7892212

31. MAR02644
   heptadecanoylcarnitine [mitochondria] + L-carnitine [cytosol] <=> heptadecanoylcarnitine [cytosol] + L-carnitine [mitochondria]
   Genes: SLC22A9 or SLC22A1 or SLC25A20 or SLC25A29 or SLC22A4

32. MAR02646, EC 2.3.1.7
   CoA + heptadecanoylcarnitine <=> heptadecanoyl-CoA + L-carnitine  (mitochondria)
   Genes: CRAT or CPT2

33. MAR02649
   heptadecenoylcarnitine(7) [mitochondria] + L-carnitine [cytosol] <=> heptadecenoylcarnitine(7) [cytosol] + L-carnitine [mitochondria]
   Genes: SLC22A9 or SLC22A1 or SLC25A20 or SLC25A29 or SLC22A4

34. MAR02650, EC 2.3.1.7
   (10Z)-heptadecenoyl-CoA + L-carnitine <=> CoA + heptadecenoylcarnitine(7)  (mitochondria)
   Genes: CRAT or CPT2

35. MAR02652
   heptadecenoylcarnitine(8) [mitochondria] + L-carnitine [cytosol] <=> heptadecenoylcarnitine(8) [cytosol] + L-carnitine [mitochondria]
   Genes: SLC22A9 or SLC22A1 or SLC25A20 or SLC25A29 or SLC22A4

36. MAR02653, EC 2.3.1.7
   9-heptadecenoyl-CoA + L-carnitine <=> CoA + heptadecenoylcarnitine(8)  (mitochondria)
   Genes: CRAT or CPT2

37. MAR02656, EC 2.3.1.7
   CoA + stearoylcarnitine <=> L-carnitine + stearoyl-CoA  (mitochondria)
   Genes: CRAT or CPT2

38. MAR02658
   L-carnitine [cytosol] + octadecenoylcarnitine(5) [mitochondria] <=> L-carnitine [mitochondria] + octadecenoylcarnitine(5) [cytosol]
   Genes: SLC22A9 or SLC22A1 or SLC25A20 or SLC25A29 or SLC22A4

39. MAR02659, EC 2.3.1.7
   (13Z)-octadecenoyl-CoA + L-carnitine <=> CoA + octadecenoylcarnitine(5)  (mitochondria)
   Genes: CRAT or CPT2

40. MAR02661
   L-carnitine [cytosol] + octadecenoylcarnitine(7) [mitochondria] <=> L-carnitine [mitochondria] + octadecenoylcarnitine(7) [cytosol]
   Genes: SLC22A9 or SLC22A1 or SLC25A20 or SLC25A29 or SLC22A4

41. MAR02662, EC 2.3.1.7
   CoA + octadecenoylcarnitine(7) <=> cis-vaccenoyl-CoA + L-carnitine  (mitochondria)
   Genes: CRAT or CPT2

42. MAR02664
   L-carnitine [cytosol] + L-oleoylcarnitine [mitochondria] <=> L-carnitine [mitochondria] + L-oleoylcarnitine [cytosol]
   Genes: SLC22A9 or SLC22A1 or SLC25A20 or SLC25A29 or SLC22A4
   Evidence: PMID 14598172, 18406340, 6361812, 8132483, 1735445, 1988962, 2351134, 2355017, 7892212

43. MAR02665, EC 2.3.1.7
   CoA + L-oleoylcarnitine <=> L-carnitine + oleoyl-CoA  (mitochondria)
   Genes: CRAT or CPT2
   Evidence: PMID 1735445, 1988962, 2355017, 6361812, 7892212

44. MAR02667
   (9E)-octadecenoylcarnitine [cytosol] + L-carnitine [mitochondria] <=> (9E)-octadecenoylcarnitine [mitochondria] + L-carnitine [cytosol]
   Genes: SLC22A9 or SLC22A1 or SLC25A20 or SLC25A29 or SLC22A4

45. MAR02668, EC 2.3.1.7
   (9E)-octadecenoyl-CoA + L-carnitine <=> (9E)-octadecenoylcarnitine + CoA  (mitochondria)
   Genes: CRAT or CPT2

46. MAR02655
   L-carnitine [cytosol] + stearoylcarnitine [mitochondria] => L-carnitine [mitochondria] + stearoylcarnitine [cytosol]
   Genes: SLC22A9 or SLC22A1 or SLC25A20 or SLC25A29 or SLC22A4 Closed in the default model.

47. MAR02670
   L-carnitine [cytosol] + octadecenoylcarnitine(11) [mitochondria] <=> L-carnitine [mitochondria] + octadecenoylcarnitine(11) [cytosol]
   Genes: SLC22A9 or SLC22A1 or SLC25A20 or SLC25A29 or SLC22A4

48. MAR02671, EC 2.3.1.7
   (7Z)-octadecenoyl-CoA + L-carnitine <=> CoA + octadecenoylcarnitine(11)  (mitochondria)
   Genes: CRAT or CPT2

49. MAR02673
   (6Z,9Z)-octadecadienoylcarnitine [cytosol] + L-carnitine [mitochondria] <=> (6Z,9Z)-octadecadienoylcarnitine [mitochondria] + L-carnitine [cytosol]
   Genes: SLC22A9 or SLC22A1 or SLC25A20 or SLC25A29 or SLC22A4

50. MAR02674, EC 2.3.1.7
   (6Z,9Z)-octadecadienoyl-CoA + L-carnitine <=> (6Z,9Z)-octadecadienoylcarnitine + CoA  (mitochondria)
   Genes: CRAT or CPT2

51. MAR02676
   L-carnitine [cytosol] + nonadecanoylcarnitine [mitochondria] <=> L-carnitine [mitochondria] + nonadecanoylcarnitine [cytosol]
   Genes: SLC22A9 or SLC22A1 or SLC25A20 or SLC25A29 or SLC22A4

52. MAR02677, EC 2.3.1.7
   CoA + nonadecanoylcarnitine <=> L-carnitine + nonadecanoyl-CoA  (mitochondria)
   Genes: CRAT or CPT2

53. MAR02679
   eicosanoylcarnitine [mitochondria] + L-carnitine [cytosol] <=> eicosanoylcarnitine [cytosol] + L-carnitine [mitochondria]
   Genes: SLC22A9 or SLC22A1 or SLC25A20 or SLC25A29 or SLC22A4

54. MAR02680, EC 2.3.1.7
   CoA + eicosanoylcarnitine <=> eicosanoyl-CoA + L-carnitine  (mitochondria)
   Genes: CRAT or CPT2

55. MAR02682
   eicosenoylcarnitine(7) [mitochondria] + L-carnitine [cytosol] <=> eicosenoylcarnitine(7) [cytosol] + L-carnitine [mitochondria]
   Genes: SLC22A9 or SLC22A1 or SLC25A20 or SLC25A29 or SLC22A4

56. MAR02683, EC 2.3.1.7
   (13Z)-eicosenoyl-CoA + L-carnitine <=> CoA + eicosenoylcarnitine(7)  (mitochondria)
   Genes: CRAT or CPT2

57. MAR02685
   eicosenoylcarnitine(9) [mitochondria] + L-carnitine [cytosol] <=> eicosenoylcarnitine(9) [cytosol] + L-carnitine [mitochondria]
   Genes: SLC22A9 or SLC22A1 or SLC25A20 or SLC25A29 or SLC22A4

58. MAR02686, EC 2.3.1.7
   (11Z)-eicosenoyl-CoA + L-carnitine <=> CoA + eicosenoylcarnitine(9)  (mitochondria)
   Genes: CRAT or CPT2

59. MAR02688
   eicosenoylcarnitine(11) [mitochondria] + L-carnitine [cytosol] <=> eicosenoylcarnitine(11) [cytosol] + L-carnitine [mitochondria]
   Genes: SLC22A9 or SLC22A1 or SLC25A20 or SLC25A29 or SLC22A4

60. MAR02689, EC 2.3.1.7
   9-eicosenoyl-CoA + L-carnitine <=> CoA + eicosenoylcarnitine(11)  (mitochondria)
   Genes: CRAT or CPT2

61. MAR02691
   (8Z,11Z)-eicosadienoylcarnitine [cytosol] + L-carnitine [mitochondria] <=> (8Z,11Z)-eicosadienoylcarnitine [mitochondria] + L-carnitine [cytosol]
   Genes: SLC22A9 or SLC22A1 or SLC25A20 or SLC25A29 or SLC22A4

62. MAR02692, EC 2.3.1.7
   (8Z,11Z)-eicosadienoyl-CoA + L-carnitine <=> (8Z,11Z)-eicosadienoylcarnitine + CoA  (mitochondria)
   Genes: CRAT or CPT2

63. MAR02695
   (5Z,8Z,11Z)-eicosatrienoylcarnitine [cytosol] + L-carnitine [mitochondria] <=> (5Z,8Z,11Z)-eicosatrienoylcarnitine [mitochondria] + L-carnitine [cytosol]
   Genes: SLC22A9 or SLC22A1 or SLC25A20 or SLC25A29 or SLC22A4

64. MAR02697, EC 2.3.1.7
   (5Z,8Z,11Z)-eicosatrienoyl-CoA + L-carnitine <=> (5Z,8Z,11Z)-eicosatrienoylcarnitine + CoA  (mitochondria)
   Genes: CRAT or CPT2

65. MAR02700
   heneicosanoylcarnitine [mitochondria] + L-carnitine [cytosol] <=> heneicosanoylcarnitine [cytosol] + L-carnitine [mitochondria]
   Genes: SLC22A9 or SLC22A1 or SLC25A20 or SLC25A29 or SLC22A4

66. MAR02701, EC 2.3.1.7
   CoA + heneicosanoylcarnitine <=> heneicosanoyl-CoA + L-carnitine  (mitochondria)
   Genes: CRAT or CPT2

67. MAR02703
   docosanoylcarnitine [mitochondria] + L-carnitine [cytosol] <=> docosanoylcarnitine [cytosol] + L-carnitine [mitochondria]
   Genes: SLC22A9 or SLC22A1 or SLC25A20 or SLC25A29 or SLC22A4

68. MAR02704, EC 2.3.1.7
   CoA + docosanoylcarnitine <=> docosanoyl-CoA + L-carnitine  (mitochondria)
   Genes: CRAT or CPT2

69. MAR02706
   docosenoylcarnitine [mitochondria] + L-carnitine [cytosol] <=> docosenoylcarnitine [cytosol] + L-carnitine [mitochondria]
   Genes: SLC22A9 or SLC22A1 or SLC25A20 or SLC25A29 or SLC22A4

70. MAR02707, EC 2.3.1.7
   (13Z)-docosenoyl-CoA + L-carnitine <=> CoA + docosenoylcarnitine  (mitochondria)
   Genes: CRAT or CPT2

71. MAR02709
   docosenoylcarnitine(11) [mitochondria] + L-carnitine [cytosol] <=> docosenoylcarnitine(11) [cytosol] + L-carnitine [mitochondria]
   Genes: SLC22A9 or SLC22A1 or SLC25A20 or SLC25A29 or SLC22A4

72. MAR02710, EC 2.3.1.7
   (11Z)-docosenoyl-CoA + L-carnitine <=> CoA + docosenoylcarnitine(11)  (mitochondria)
   Genes: CRAT or CPT2

73. MAR02712
   L-carnitine [cytosol] + octadecatrienoylcarnitine [mitochondria] <=> L-carnitine [mitochondria] + octadecatrienoylcarnitine [cytosol]
   Genes: SLC22A9 or SLC22A1 or SLC25A20 or SLC25A29 or SLC22A4

74. MAR02713, EC 2.3.1.7
   CoA + octadecatrienoylcarnitine <=> L-carnitine + linolenoyl-CoA  (mitochondria)
   Genes: CRAT or CPT2

75. MAR02715
   (6Z,9Z,12Z,15Z)-octadecatetraenoylcarnitine [cytosol] + L-carnitine [mitochondria] => (6Z,9Z,12Z,15Z)-octadecatetraenoylcarnitine [mitochondria] + L-carnitine [cytosol]
   Genes: SLC22A9 or SLC22A1 or SLC25A20 or SLC25A29 or SLC22A4 Closed in the default model.

76. MAR02716, EC 2.3.1.7
   (6Z,9Z,12Z,15Z)-octadecatetraenoyl-CoA + L-carnitine <=> (6Z,9Z,12Z,15Z)-octadecatetraenoylcarnitine + CoA  (mitochondria)
   Genes: CRAT or CPT2

77. MAR02718
   (8Z,11Z,14Z,17Z)-eicosatetraenoylcarnitine [cytosol] + L-carnitine [mitochondria] <=> (8Z,11Z,14Z,17Z)-eicosatetraenoylcarnitine [mitochondria] + L-carnitine [cytosol]
   Genes: SLC22A9 or SLC22A1 or SLC25A20 or SLC25A29 or SLC22A4

78. MAR02719, EC 2.3.1.7
   (8Z,11Z,14Z,17Z)-eicosatetraenoyl-CoA + L-carnitine <=> (8Z,11Z,14Z,17Z)-eicosatetraenoylcarnitine + CoA  (mitochondria)
   Genes: CRAT or CPT2

79. MAR02731
   docosahexaenoylcarnitine [mitochondria] + L-carnitine [cytosol] <=> docosahexaenoylcarnitine [cytosol] + L-carnitine [mitochondria]
   Genes: SLC22A9 or SLC22A1 or SLC25A20 or SLC25A29 or SLC22A4

80. MAR02722
   (5Z,8Z,11Z,14Z,17Z)-eicosapentaenoylcarnitine [cytosol] + L-carnitine [mitochondria] => (5Z,8Z,11Z,14Z,17Z)-eicosapentaenoylcarnitine [mitochondria] + L-carnitine [cytosol]
   Genes: SLC22A9 or SLC22A1 or SLC25A20 or SLC25A29 or SLC22A4 Closed in the default model.

81. MAR02724, EC 2.3.1.7
   (5Z,8Z,11Z,14Z,17Z)-eicosapentaenoyl-CoA + L-carnitine <=> (5Z,8Z,11Z,14Z,17Z)-eicosapentaenoylcarnitine + CoA  (mitochondria)
   Genes: CRAT or CPT2

82. MAR02734
   (11Z,14Z,17Z)-eicosatrienoylcarnitine [cytosol] + L-carnitine [mitochondria] <=> (11Z,14Z,17Z)-eicosatrienoylcarnitine [mitochondria] + L-carnitine [cytosol]
   Genes: SLC22A9 or SLC22A1 or SLC25A20 or SLC25A29 or SLC22A4

83. MAR02735, EC 2.3.1.7
   (11Z,14Z,17Z)-eicosatrienoyl-CoA + L-carnitine <=> (11Z,14Z,17Z)-eicosatrienoylcarnitine + CoA  (mitochondria)
   Genes: CRAT or CPT2

84. MAR02737
   13,16,19-docosatrienoylcarnitine [cytosol] + L-carnitine [mitochondria] <=> 13,16,19-docosatrienoylcarnitine [mitochondria] + L-carnitine [cytosol]
   Genes: SLC22A9 or SLC22A1 or SLC25A20 or SLC25A29 or SLC22A4

85. MAR02738, EC 2.3.1.7
   13,16,19-docosatrienoyl-CoA + L-carnitine <=> 13,16,19-docosatrienoylcarnitine + CoA  (mitochondria)
   Genes: CRAT or CPT2

86. MAR02740
   10,13,16,19-docosatetraenoylcarnitine [cytosol] + L-carnitine [mitochondria] <=> 10,13,16,19-docosatetraenoylcarnitine [mitochondria] + L-carnitine [cytosol]
   Genes: SLC22A9 or SLC22A1 or SLC25A20 or SLC25A29 or SLC22A4

87. MAR02741, EC 2.3.1.7
   10,13,16,19-docosatetraenoyl-CoA + L-carnitine <=> 10,13,16,19-docosatetraenoylcarnitine + CoA  (mitochondria)
   Genes: CRAT or CPT2

88. MAR02744
   L-carnitine [cytosol] + linoleic-carnitine [mitochondria] <=> L-carnitine [mitochondria] + linoleic-carnitine [cytosol]
   Genes: SLC22A9 or SLC22A1 or SLC25A20 or SLC25A29 or SLC22A4

89. MAR02727
   (7Z,10Z,13Z,16Z,19Z)-docosapentaenoylcarnitine [cytosol] + L-carnitine [mitochondria] => (7Z,10Z,13Z,16Z,19Z)-docosapentaenoylcarnitine [mitochondria] + L-carnitine [cytosol]
   Genes: SLC22A9 or SLC22A1 or SLC25A20 or SLC25A29 or SLC22A4 Closed in the default model.

90. MAR02729, EC 2.3.1.7
   (7Z,10Z,13Z,16Z,19Z)-docosapentaenoyl-CoA + L-carnitine <=> (7Z,10Z,13Z,16Z,19Z)-docosapentaenoylcarnitine + CoA  (mitochondria)
   Genes: CRAT or CPT2

91. MAR02748
   gamma-linolenoylcarnitine [mitochondria] + L-carnitine [cytosol] <=> gamma-linolenoylcarnitine [cytosol] + L-carnitine [mitochondria]
   Genes: SLC22A9 or SLC22A1 or SLC25A20 or SLC25A29 or SLC22A4

92. MAR02732, EC 2.3.1.7
   (4Z,7Z,10Z,13Z,16Z,19Z)-docosahexaenoyl-CoA + L-carnitine <=> CoA + docosahexaenoylcarnitine  (mitochondria)
   Genes: CRAT or CPT2

93. MAR02750, EC 2.3.1.7
   CoA + gamma-linolenoylcarnitine <=> gamma-linolenoyl-CoA + L-carnitine  (mitochondria)
   Genes: CRAT or CPT2

94. MAR02753
   eicosatrienoylcarnitine [mitochondria] + L-carnitine [cytosol] <=> eicosatrienoylcarnitine [cytosol] + L-carnitine [mitochondria]
   Genes: SLC22A9 or SLC22A1 or SLC25A20 or SLC25A29 or SLC22A4

95. MAR02754, EC 2.3.1.7
   CoA + eicosatrienoylcarnitine <=> dihomo-gamma-linolenoyl-CoA + L-carnitine  (mitochondria)
   Genes: CRAT or CPT2

96. MAR02757
   arachidonyl-carnitine [mitochondria] + L-carnitine [cytosol] <=> arachidonyl-carnitine [cytosol] + L-carnitine [mitochondria]
   Genes: SLC22A9 or SLC22A1 or SLC25A20 or SLC25A29 or SLC22A4

97. MAR02758, EC 2.3.1.7
   arachidonyl-carnitine + CoA <=> arachidonyl-CoA + L-carnitine  (mitochondria)
   Genes: CRAT or CPT2

98. MAR02760
   L-carnitine [cytosol] + ocosatetraenoylcarnitine [mitochondria] <=> L-carnitine [mitochondria] + ocosatetraenoylcarnitine [cytosol]
   Genes: SLC22A9 or SLC22A1 or SLC25A20 or SLC25A29 or SLC22A4

99. MAR02761, EC 2.3.1.7
   (7Z,10Z,13Z,16Z)-docosatetraenoyl-CoA + L-carnitine <=> CoA + ocosatetraenoylcarnitine  (mitochondria)
   Genes: CRAT or CPT2

100. MAR02764
   (4Z,7Z,10Z,13Z,16Z)-docosapentaenoylcarnitine [cytosol] + L-carnitine [mitochondria] <=> (4Z,7Z,10Z,13Z,16Z)-docosapentaenoylcarnitine [mitochondria] + L-carnitine [cytosol]
   Genes: SLC22A9 or SLC22A1 or SLC25A20 or SLC25A29 or SLC22A4

101. MAR02766, EC 2.3.1.7
   (4Z,7Z,10Z,13Z,16Z)-docosapentaenoyl-CoA + L-carnitine <=> (4Z,7Z,10Z,13Z,16Z)-docosapentaenoylcarnitine + CoA  (mitochondria)
   Genes: CRAT or CPT2

102. MAR02769
   eicosadienoylcarnitine [mitochondria] + L-carnitine [cytosol] <=> eicosadienoylcarnitine [cytosol] + L-carnitine [mitochondria]
   Genes: SLC22A9 or SLC22A1 or SLC25A20 or SLC25A29 or SLC22A4

103. MAR02770, EC 2.3.1.7
   (11Z,14Z)-eicosadienoyl-CoA + L-carnitine <=> CoA + eicosadienoylcarnitine  (mitochondria)
   Genes: CRAT or CPT2

104. MAR02772
   (13Z,16Z)-docosadienoylcarnitine [cytosol] + L-carnitine [mitochondria] <=> (13Z,16Z)-docosadienoylcarnitine [mitochondria] + L-carnitine [cytosol]
   Genes: SLC22A9 or SLC22A1 or SLC25A20 or SLC25A29 or SLC22A4

105. MAR02773, EC 2.3.1.7
   (13Z,16Z)-docosadienoyl-CoA + L-carnitine <=> (13Z,16Z)-docosadienoylcarnitine + CoA + H+  (mitochondria)
   Genes: CRAT or CPT2

106. MAR02775
   10,13,16-docosatrienoylcarnitine [cytosol] + L-carnitine [mitochondria] <=> 10,13,16-docosatrienoylcarnitine [mitochondria] + L-carnitine [cytosol]
   Genes: SLC22A9 or SLC22A1 or SLC25A20 or SLC25A29 or SLC22A4

107. MAR02776, EC 2.3.1.7
   10,13,16-docosatrienoyl-CoA + L-carnitine <=> 10,13,16-docosatrienoylcarnitine + CoA  (mitochondria)
   Genes: CRAT or CPT2

108. MAR03520
   4,8-dimethylnonanoylcarnitine [cytosol] + L-carnitine [mitochondria] <=> 4,8-dimethylnonanoylcarnitine [mitochondria] + L-carnitine [cytosol]

109. MAR03519
   4(R),8-dimethyl-nonanoyl-CoA + L-carnitine <=> 4,8-dimethylnonanoylcarnitine + CoA  (mitochondria)

110. MAR08417
   2(S),6-dimethyl-heptanoyl-CoA + L-carnitine <=> 2,6-dimethylheptanoyl-carnitine + CoA  (mitochondria)

111. MAR08418
   2,6-dimethylheptanoyl-carnitine [cytosol] + L-carnitine [mitochondria] => 2,6-dimethylheptanoyl-carnitine [mitochondria] + L-carnitine [cytosol] Closed in the default model.

112. MAR02745, EC 2.3.1.7
   CoA + linoleic-carnitine => L-carnitine + linoleoyl-CoA  (mitochondria)
   Genes: CRAT or CPT2

Genes: SLC25A20, CRAT, CPT2, CROT, SLC25A29, SLC22A9, SLC22A1, SLC22A4

Subsystem: Carnitine shuttle (mitochondrial)